One subsystem of Carnobacterium_maltaromaticum_S44_bc39_testmultiplegenomes (TheMEMOLab/SalmonMicrobialGenomeAtlas_SMGA), a genome-scale metabolic model of Carnobacterium maltaromaticum: 4 reactions and 2 genes.
The model file names no subsystems; reactions are grouped by the subsystem or pathway that their identifiers have in BiGG, VMH, KEGG or MetaCyc, so a group may be only a fragment of its pathway.

1. acetyl CoA propanoyl CoA 2 C acetyltransferase, EC 2.3.1.16, 2.3.1.9
   Acetyl-CoA + Propanoyl-CoA <-> CoA + 2-Methyl-3-acetoacetyl-CoA  (cytosol)
   Genes: Carnobacterium_maltaromaticum_S44_bc39__testmultiplegenomes.RAST.CDS.3722

2. L Leucine 2 oxoglutarate aminotransferase, EC 2.6.1.42, 2.6.1.6, 2.6.1.67
   2-Oxoglutarate + L-Leucine <-> L-Glutamate + 4-Methyl-2-oxopentanoate  (cytosol)
   Genes: Carnobacterium_maltaromaticum_S44_bc39__testmultiplegenomes.RAST.CDS.4005

3. L Valine 2 oxoglutarate aminotransferase, EC 2.6.1.42, 2.6.1.6
   2-Oxoglutarate + L-Valine <-> L-Glutamate + 3-Methyl-2-oxobutanoate  (cytosol)
   Genes: Carnobacterium_maltaromaticum_S44_bc39__testmultiplegenomes.RAST.CDS.4005

4. L Isoleucine 2 oxoglutarate aminotransferase, EC 2.6.1.42
   2-Oxoglutarate + L-Isoleucine <-> L-Glutamate + (S)-3-Methyl-2-oxopentanoate  (cytosol)
   Genes: Carnobacterium_maltaromaticum_S44_bc39__testmultiplegenomes.RAST.CDS.4005

Subsystem: Valine, leucine and isoleucine degradation